487514.18 (emmamglass/ProbioticsAndWomensHealth): C5-Branched dibasic acid metabolism
Organism: Mycobacterium kyorinense
5 reactions and 9 genes.
The model file names no subsystems; reactions are grouped by the subsystem or pathway that their identifiers have in BiGG, VMH, KEGG or MetaCyc, so a group may be only a fragment of its pathway.
Identifiers like app:CAP2UW1_2505 are KEGG genes, often of other species, which seem to stand in for this genome's matching genes.

1. Succinyl-CoA:citramalate CoA-transferase, EC 2.8.3.7
   S-Citramalate + Succinyl-CoA <=> L-Citramalyl-CoA + Succinate  (cytosol)
   Genes: app:CAP2UW1_2505 or mxe:MYXE_10790 or acr:Acry_2578 or rop:ROP_28880 or aef:GEV26_09330

2. Succinyl-CoA:citramalate CoA-transferase, EC 2.8.3.20, 2.8.3.7
   Succinyl-CoA + Itaconate <=> Succinate + Itaconyl-CoA  (cytosol)
   Genes: mxe:MYXE_10790 or acr:Acry_2578 or rop:ROP_28880 or aef:GEV26_09330

3. Itaconate--CoA ligase (ADP-forming), EC 6.2.1.5
   Itaconate + ATP + CoA <=> Itaconyl-CoA + ADP + Phosphate  (cytosol)
   Genes: mmae:MMARE11_43620 or mnv:MNVI_07940

4. (3S)-Citramalyl-Coa Hydro-Lyase (Itaconyl-Coa-Forming), EC 4.2.1.56
   L-Citramalyl-CoA <=> H2O + Itaconyl-CoA  (cytosol)
   Genes: mip:AXH82_14610

5. (3S)-Citramalyl-Coa Pyruvate-Lyase (Acetyl-Coa-Forming), EC 4.1.3.24, 4.1.3.25
   L-Citramalyl-CoA <=> Pyruvate + Acetyl-CoA  (cytosol)
   Genes: bho:D560_1018

Genes: app:CAP2UW1_2505, mxe:MYXE_10790, acr:Acry_2578, rop:ROP_28880, aef:GEV26_09330, mmae:MMARE11_43620, mnv:MNVI_07940, mip:AXH82_14610, bho:D560_1018